1950410.0 (lanl/friendlyNets): Pantothenate and CoA biosynthesis
Organism: Bacteroidales bacterium UBA1458
8 reactions and 6 genes.
The model file names no subsystems; reactions are grouped by the subsystem or pathway that their identifiers have in BiGG, VMH, KEGG or MetaCyc, so a group may be only a fragment of its pathway.

1. ATP:pantothenate 4'-phosphotransferase, EC 2.7.1.33
   PAN + ATP -> 4-phosphopantothenate + ADP + H+  (cytosol)
   Genes: MDA3821836.1

2. ATP:pantothenate 4'-phosphotransferase, EC 2.7.1.33
   N-Pantothenoylcysteine + ATP -> (R)-4'-Phosphopantothenoyl-L-cysteine + ADP + H+  (cytosol)
   Genes: MDA3821836.1

3. ATP:pantothenate 4'-phosphotransferase, EC 2.7.1.33, 2.7.1.34
   Pantetheine + ATP -> ADP + H+ + Phosphopantetheine  (cytosol)
   Genes: MDA3821836.1

4. 2,3-Dihydroxy-3-methylbutanoate:NADP+ oxidoreductase (isomerizing), EC 1.1.1.86
   ALCTT + NADPH + H+ <-> NADP + 2,3-Dihydroxy-isovalerate  (cytosol)
   Genes: MDA3824013.1

5. 2,3-Dihydroxy-3-methylbutanoate hydro-lyase, EC 4.2.1.9
   2,3-Dihydroxy-isovalerate -> 3-Methyl-2-oxobutanoate + H2O  (cytosol)
   Genes: MDA3821355.1 or MDA3821848.1

6. 5,10-Methylenetetrahydrofolate:3-methyl-2-oxobutanoate hydroxymethyltransferase, EC 2.1.2.11
   H2O + 3-Methyl-2-oxobutanoate + 5-10-Methylenetetrahydrofolate <-> 2-Dehydropantoate + Tetrahydrofolate  (cytosol)
   Genes: MDA3822024.1

7. [Acyl-carrier-protein] 4'-pantetheine-phosphohydrolase, EC 3.1.4.14
   H2O + ACP -> Phosphopantetheine + apo-ACP + 2 H+  (cytosol)
   Genes: MDA3821927.1

8. CoA:apo-[acyl-carrier-protein] pantetheinephosphotransferase, EC 2.7.8.-, 2.7.8.7
   CoA + apo-ACP -> Adenosine 3-5-bisphosphate + ACP  (cytosol)

Genes: MDA3821355.1, MDA3821848.1, MDA3821927.1, MDA3821836.1, MDA3822024.1, MDA3824013.1